Porphyrin and chlorophyll metabolism in Escherichia coli (strain K12 / DH10B)
Subsystem of Path2Models BMID000000141304, a genome-scale metabolic model of Escherichia coli (strain K12 / DH10B). It holds 29 reactions and 24 genes.
The model assigns no subsystems; reactions are grouped by the KEGG pathway of their KEGG reaction, so a group may be only a fragment of its pathway. Arrows are two-way because the pipeline did not curate directions.

reaction | equation | compartment | EC | gene rule | PMID
Bilirubin beta-diglucuronide glucuronosohydrolase | bis(beta-glucosyluronate)bilirubin + 2 H2O + 3 AH2 ⇌ 2 D-glucopyranuronate + 3 an oxidized electron acceptor + D-Urobilinogen | intracellular | 1.-.-.-, 3.2.1.31 | ECDH10B_1750 | -
protoheme IX farnesyltransferase | H2O + heme b + Farnesyl diphosphate ⇌ diphosphate(3-) + ferroheme o | intracellular | 2.5.1.- | ECDH10B_0384 | -
L-glutamate:tRNA(Glu) ligase (AMP-forming) | ATP + L-glutamate + tRNA(Glu) ⇌ diphosphate(3-) + AMP + L-glutamyl-tRNA(Glu) | intracellular | 6.1.1.17, 6.1.1.24 | ECDH10B_2564 | -
L-glutamate-semialdehyde: NADP+ oxidoreductase(L-glutamyl-tRNA(Glu)-forming) | H(+) + NADPH + L-glutamyl-tRNA(Glu) ⇌ (S)-4-amino-5-oxopentanoic acid zwitterion + NADP(+) + tRNA(Glu) | intracellular | 1.2.1.70 | ECDH10B_1263 | -
(S)-4-Amino-5-oxopentanoate 4,5-aminomutase | 5-aminolevulinate ⇌ (S)-4-amino-5-oxopentanoic acid zwitterion | intracellular | 5.4.3.8 | ECDH10B_0134 | -
R05222 | H(+) + GTP + adenosylcobinamide phosphate(1-) ⇌ diphosphate(3-) + adenosylcobinamide-GDP | intracellular | 2.7.7.62 | ECDH10B_2137 | -
R05223 | H(+) + GMP(3-) + adenosylcobalamin ⇌ adenosylcobinamide-GDP + alpha-ribazole | intracellular | 2.7.8.26 | ECDH10B_2136 | -
R04594 | alpha-ribazole + phosphate ⇌ alpha-ribazole 5'-phosphate(2-) + H2O | intracellular | 3.1.3.73 | ECDH10B_0599 or ECDH10B_0707 | -
Nicotinate-nucleotide:dimethylbenzimidazole phospho-D-ribosyltransferase | H(+) + alpha-ribazole 5'-phosphate(2-) + nicotinate ⇌ 5,6-dimethylbenzimidazole + nicotinate beta-D-ribonucleotide | intracellular | 2.4.2.21 | ECDH10B_2135 | -
protoheme ferro-lyase (protoporphyrin-forming) | 2 H(+) + heme b ⇌ Fe(2+) + Protoporphyrin | intracellular | 4.99.1.1 | ECDH10B_0431 | -
Fe(II):oxygen oxidoreductase | 4 H(+) + 4 Fe(2+) + dioxygen ⇌ 4 Fe(3+) + 2 H2O | intracellular | 1.16.3.1 | ECDH10B_2046 | -
S-Adenosyl-L-methionine:uroporphyrin-III C-methyltransferase | H(+) + 2 H(+) + siroheme ⇌ Fe(2+) + sirohydrochlorin | intracellular | 4.99.1.4 | ECDH10B_3544 | -
S-Adenosyl-L-methionine:uroporphyrin-III C-methyltransferase | H(+) + NADH(2-) + sirohydrochlorin ⇌ NAD(+) + dihydrosirohydrochlorin | intracellular | 1.3.1.76, 2.1.1.107 | ECDH10B_3544 | -
S-adenosyl-L-methionine:uroporphyrin-III C-methyltransferase | H(+) + 2 S-adenosyl-L-homocysteine + dihydrosirohydrochlorin ⇌ 2 S-adenosyl-L-methionine + uroporphyrinogen III(8-) | intracellular | 2.1.1.107 | ECDH10B_3544 | -
coproporphyrinogen-III:S-adenosyl-L-methionine oxidoreductase(decarboxylating) | 2 CO(2) + 2 5'-deoxyadenosine + protoporphyrinogen(2-) + 2 L-methionine zwitterion ⇌ 2 S-adenosyl-L-methionine + coproporphyrinogen III(4-) | intracellular | 1.3.99.22 | ECDH10B_3130 or ECDH10B_4057 or ECDH10B_2601 | -
Coproporphyrinogen:oxygen oxidoreductase(decarboxylating) | 2 H(+) + dioxygen + coproporphyrinogen III(4-) ⇌ 2 CO(2) + 2 H2O + protoporphyrinogen(2-) | intracellular | 1.3.3.3 | ECDH10B_2601 or ECDH10B_3130 or ECDH10B_4057 | -
Uroporphyrinogen-III carboxy-lyase | 4 H(+) + uroporphyrinogen III(8-) ⇌ 4 CO(2) + coproporphyrinogen III(4-) | intracellular | 4.1.1.37 | ECDH10B_4186 | -
Uroporphyrinogen I carboxy-lyase | 4 H(+) + uroporphyrinogen I ⇌ 4 CO(2) + coproporphyrinogen I | intracellular | 4.1.1.37 | ECDH10B_4186 | -
protoporphyrinogen IX:menaquinone oxidoreductase | Protoporphyrin + 3 Menaquinol ⇌ protoporphyrinogen(2-) + 3 Menaquinone | intracellular | 1.3.5.3 | ECDH10B_4039 | -
protoporphyrinogen-IX:oxygen oxidoreductase | 3 hydrogen peroxide + Protoporphyrin ⇌ protoporphyrinogen(2-) + 3 dioxygen | intracellular | 1.3.3.4 | ECDH10B_4039 | -
Hydroxymethylbilane hydro-lyase(cyclizing) | H2O + uroporphyrinogen III(8-) ⇌ preuroporphyrinogen(8-) | intracellular | 4.2.1.75 | ECDH10B_3995 | -
porphobilinogen:(4-[2-carboxyethyl]-3-[carboxymethyl]pyrrol-2-yl)methyltransferase (hydrolysing) | H2O + 4 porphobilinogen(1-) ⇌ 4 NH4(+) + preuroporphyrinogen(8-) | intracellular | 2.5.1.61, 4.2.1.24, 4.3.1.8 | ECDH10B_3996 | -
NADH:cob(III)alamine oxidoreductase | H(+) + 2 H2O + NAD(+) + 2 cob(II)alamin ⇌ 2 H(+) + NADH(2-) + 2 hydroxocobalamin | intracellular | 1.16.1.3 | ECDH10B_4033 | -
5-aminolevulinate hydro-lyase (adding 5-aminolevulinate and cyclizing; porphobilinogen-forming) | H(+) + 2 H2O + porphobilinogen(1-) ⇌ 2 5-aminolevulinate | intracellular | 4.2.1.24 | ECDH10B_0325 | -
ATP:cob(I)yrinic acid-a,c-diamide Cobeta-adenosyltransferase | H(+) + ATP + Cob(I)yrinate a,c diamide ⇌ adenosylcob(III)yrinate a,c-diamide + triphosphate(4-) | intracellular | 2.5.1.17 | ECDH10B_1385 | -
ATP:cobinamide Cobeta-adenosyltransferase | H(+) + cob(I)inamide + ATP ⇌ triphosphate(4-) + adenosylcobinamide | intracellular | 2.5.1.17 | ECDH10B_1385 | -
R05221 | H(+) + ADP + adenosylcobinamide phosphate(1-) ⇌ ATP + adenosylcobinamide | intracellular | 2.7.1.156 | ECDH10B_2137 | -
R06558 | H(+) + GTP + adenosylcobinamide ⇌ H(+) + GDP(2-) + adenosylcobinamide phosphate(1-) | intracellular | 2.7.1.156 | ECDH10B_2137 | -
ATP:cob(I)alamin Co-beta-adenosyltransferase | H(+) + ATP + cob(I)alamin ⇌ triphosphate(4-) + adenosylcobalamin | intracellular | 2.5.1.17 | ECDH10B_2624 | -